Geraniol degradation in Bacillus cereus VD184
Subsystem of AGORA2 Bacillus cereus VD184, a genome-scale metabolic model of Bacillus cereus VD184, version 2.01. It holds 3 reactions and 7 genes.

- Geranyl diphosphate + H2O ⇌ (3R)-Linalool + Diphosphate in the cytosol. geranyl-diphosphate diphosphate-lyase [(3R)-linalool-forming], encoded by WP_000684765.1 or IKC_RS08135.
- H2O + NAD+ + trans-Citral ⇌ Geranic acid + 2 H+ + NADH in the cytosol. geranial:NAD+ oxidoreductase, encoded by IKC_RS12285 or IKC_RS20170 or WP_000414846.1 or WP_016122484.1.
- 3-Hydroxy-5-methylhex-4-enoyl-CoA + NAD+ ⇌ 5-Methyl-3-oxo-4-hexenoyl-CoA + H+ + NADH in the cytosol. 3-hydroxy-5-methylhex-4-enoyl-CoA:NAD+ oxidoreductase, encoded by IKC_RS27785.

Genes: WP_000684765.1, IKC_RS08135, IKC_RS12285, IKC_RS20170, WP_000414846.1, WP_016122484.1, IKC_RS27785